One subsystem of AGORA2 Escherichia coli 2866750, a genome-scale metabolic model of Escherichia coli 2866750, version 2.01: 204 reactions and 72 genes (part 1 of 2).

- 2-Acyl-1-(1-Alkenyl)-Sn-Glycero-3-Phosphate + H2O ⇌ 1-Alkenyl-2-acylglycerol + 2 H+ + phosphate in the cytosol. 2-Acyl-1-(1-alkenyl)-sn-glycero-3-phosphate hydrolase, encoded by WP_001388000.1.
- 1-Alkenyl-2-acylglycerol + CDPcholine ⇌ Choline plasmalogen + CMP + H+ in the cytosol. CDPcholine:1-alkenyl-2-acylglycerol cholinephosphotransferase, encoded by WP_001297350.1.
- 1-alkyl-sn-glycerol 3-phosphate(1-) + Acetyl-CoA + H+ ⇌ 2-Acetyl-1-alkyl-sn-glycero-3-phosphate + CoA in the cytosol. Acetyl-CoA:1-alkyl-sn-glycero-3-phosphate 2-O-acetyltransferase, encoded by EC2866750_RS09095 or WP_001708033.1.
- 14-methyl-hexa-decanoyl-ACP + CoA ⇌ acyl carrier protein + fa12coa,Anteiso-C17:0 CoA Anteisoheptadecanoyl-CoA in the cytosol. 14-methyl-hexa-decanoyl-ACP[acyl-carrier-protein] transferase (EC 2.3.1.180), encoded by EC2866750_RS05675 or WP_001387724.1.
- 2-methylbutanoyl-CoA(4-) + acyl carrier protein ⇌ 2-methylbutanoyl-ACP,2-methylbutyryl-ACP + CoA in the cytosol. 2-methylbutanoyl-CoA[acyl-carrier-protein] transferase (EC 2.3.1.180), encoded by EC2866750_RS05675 or WP_001387724.1.
- 12-methyl-tetra-decanoyl-ACP + CoA ⇌ acyl carrier protein + fa4coa,Anteiso-C15:0 CoA Anteisopentadecanoyl-CoA in the cytosol. 12-methyl-tetra-decanoyl-ACP[acyl-carrier-protein] transferase (EC 2.3.1.180), encoded by WP_001387724.1 or EC2866750_RS05675.
- acyl carrier protein + isobutyryl-CoA(4-) ⇌ 2-methylpropionyl-ACP,isobutyryl-ACP + CoA in the cytosol. 2-methylpropionyl-CoA[acyl-carrier-protein] transferase (EC 2.3.1.180), encoded by WP_001387724.1 or EC2866750_RS05675.
- 14-methyl-pentadecanoyl-ACP + CoA ⇌ acyl carrier protein + fa6coa,Iso-C16:0 CoA Isohexadecanoyl-CoA in the cytosol. 14-methyl-pentadecanoyl-ACP[acyl-carrier-protein] transferase (EC 2.3.1.180), encoded by WP_001387724.1 or EC2866750_RS05675.
- 15-methyl-hexa-decanoyl-ACP + CoA ⇌ acyl carrier protein + fa11coa, Iso-C17:0 CoA Isoheptadecanoyl-CoA in the cytosol. 15-methyl-hexa-decanoyl-ACP[acyl-carrier-protein] transferase (EC 2.3.1.180), encoded by WP_001387724.1 or EC2866750_RS05675.
- 13-methyl-tetra-decanoyl-ACP + CoA ⇌ acyl carrier protein + fa3coa,Iso-C15:0 CoA Isopentadecanoyl-CoA in the cytosol. 13-methyl-tetra-decanoyl-ACP[acyl-carrier-protein] transferase (EC 2.3.1.180), encoded by EC2866750_RS05675 or WP_001387724.1.
- 12-methyl-tridecanoyl-ACP + CoA ⇌ acyl carrier protein + fa1coa,Iso-C14:0 CoA Isotetradecanoyl-CoA in the cytosol. 12-methyl-tridecanoyl-ACP[acyl-carrier-protein] transferase (EC 2.3.1.180), encoded by EC2866750_RS05675 or WP_001387724.1.
- acyl carrier protein + Isovaleryl-CoA ⇌ 3-methylbutanoyl-ACP,isovaleryl-ACP + CoA in the cytosol. 3-methylbutanoyl-CoA[acyl-carrier-protein] transferase (EC 2.3.1.180), encoded by EC2866750_RS05675 or WP_001387724.1.
- CoA + Palmitoyl-ACP (n-C16:0ACP) ⇌ acyl carrier protein + Palmitoyl-CoA (n-C16:0CoA) in the cytosol. hexadecanoyl-ACP[acyl-carrier-protein] transferase (EC 2.3.1.180), encoded by EC2866750_RS05675 or WP_001387724.1.
- CoA + Octadecanoyl-ACP (n-C18:0ACP) ⇌ acyl carrier protein + Stearoyl-CoA (n-C18:0CoA) in the cytosol. stearyl-ACP[acyl-carrier-protein] transferase (EC 2.3.1.180), encoded by EC2866750_RS05675 or WP_001387724.1.
- CoA + Myristoyl-ACP (n-C14:0ACP) ⇌ acyl carrier protein + Tetradecanoyl-CoA (n-C14:0CoA) in the cytosol. tetradecanoyl-ACP[acyl-carrier-protein] transferase (EC 2.3.1.180), encoded by WP_001387724.1 or EC2866750_RS05675.
- 1-tetradecanoyl-sn-glycerol 3-phosphate + Tetradecanoyl-CoA (n-C14:0CoA) → CoA + 1,2-ditetradecanoyl-sn-glycerol 3-phosphate in the cytosol. myristoyl-1-acylglycerol-3-phosphate O-acyltransferase (EC 2.3.1.51), encoded by WP_001162829.1 or EC2866750_RS17475.
- CTP + H+ + 1,2-ditetradecanoyl-sn-glycerol 3-phosphate → CDP-1,2-ditetradecanoylglycerol + Diphosphate in the cytosol. CDP-diacylglycerol synthetase (n-C14:0) (EC 2.7.7.41), encoded by WP_000922446.1 or EC2866750_RS07375 or EC2866750_RS00865.
- CDP-1,2-ditetradecanoylglycerol + H2O → CMP + 2 H+ + 1,2-ditetradecanoyl-sn-glycerol 3-phosphate in the cytosol. CDP-Diacylglycerol pyrophostatase (n-C14:0) (EC 3.6.1.26), encoded by EC2866750_RS22400.
- CDP-1,2-ditetradecanoylglycerol + Glycerol 3-phosphate → CMP + H+ + Phosphatidylglycerophosphate (ditetradecanoyl, n-C14:0) in the cytosol. Phosphatidylglycerol synthase (n-C14:0) (EC 2.7.8.5), encoded by WP_001160187.1 or EC2866750_RS07370 or EC2866750_RS10330.
- H2O + Phosphatidylglycerophosphate (ditetradecanoyl, n-C14:0) → Phosphatidylglycerol (ditetradecanoyl, n-C14:0) + phosphate in the cytosol. phosphatidylglycerol phosphate phosphatase (n-C14:0) (EC 3.1.3.27), encoded by (WP_000154044.1 or EC2866750_RS02175) or (WP_001256538.1 or EC2866750_RS06820).
- 2 Phosphatidylglycerol (ditetradecanoyl, n-C14:0) ⇌ cardiolipin (tetratetradecanoyl, n-C14:0) + Glycerol in the cytosol. myristoyl-cardiolipin synthase (EC 2.7.8.-), encoded by EC2866750_RS04080 or EC2866750_RS06655.
- 2 Phosphatidylglycerol (dihexadecanoyl, n-C16:0) ⇌ cardiolipin (tetrahexadecanoyl, n-C16:0) + Glycerol in the cytosol. palmitoyl-cardiolipin synthase (EC 2.7.8.-), encoded by EC2866750_RS06655 or EC2866750_RS04080.
- 2 Phosphatidylglycerol (dioctadecanoyl, n-C18:0) ⇌ cardiolipin (tetraoctadecanoyl, n-C18:0) + Glycerol in the cytosol. stearoyl-cardiolipin synthase (EC 2.7.8.-), encoded by EC2866750_RS04080 or EC2866750_RS06655.
- 2 Phosphatidylglycerol (12-methyl-tetradecanoyl, anteiso-C15) ⇌ cardiolipin (12-methyl-tetradecanoyl, anteiso-C15) + Glycerol in the cytosol. anteisopentadecanoyl-cardiolipin synthase (EC 2.7.8.-), encoded by EC2866750_RS06655 or EC2866750_RS04080.
- 2 Phosphatidylglycerol (14-methyl-hexadecanoyl, anteiso-C17) ⇌ cardiolipin (14-methyl-hexadecanoyl, anteiso-C17) + Glycerol in the cytosol. anteisoheptadecanoyl-cardiolipin synthase (EC 2.7.8.-), encoded by EC2866750_RS06655 or EC2866750_RS04080.
- 2 Phosphatidylglycerol (12-methyltridecanoyl, iso-C14) ⇌ cardiolipin (12-methyl-tridecanoyl, iso-C14) + Glycerol in the cytosol. isotetradecanoyl-cardiolipin synthase (EC 2.7.8.-), encoded by EC2866750_RS06655 or EC2866750_RS04080.
- 2 Phosphatidylglycerol (13-methyltetradecanoyl, iso-C15) ⇌ cardiolipin (13-methyl-tetradecanoyl, iso-C15) + Glycerol in the cytosol. isopentadecanoyl-cardiolipin synthase (EC 2.7.8.-), encoded by EC2866750_RS04080 or EC2866750_RS06655.
- 2 Phosphatidylglycerol (14-methylpentadecanoyl, iso-C16) ⇌ cardiolipin (14-methyl-pentadecanoyl, iso-C16) + Glycerol in the cytosol. isohexadecanoyl-cardiolipin synthase (EC 2.7.8.-), encoded by EC2866750_RS04080 or EC2866750_RS06655.
- 2 Phosphatidylglycerol (15-methyl-hexadecanoyl, iso-C17) ⇌ cardiolipin (15-methyl-hexadecanoyl, iso-C17) + Glycerol in the cytosol. isoheptadecanoyl-cardiolipin synthase (EC 2.7.8.-), encoded by EC2866750_RS06655 or EC2866750_RS04080.
- Glycerol + NAD+ → glycerone + H+ + NADH in the cytosol. Glycerol dehydrogenase (EC 1.1.1.6), encoded by (WP_000374008.1 or EC2866750_RS03070 or EC2866750_RS22595) or (WP_000374008.1 or EC2866750_RS22595 or EC2866750_RS03070).
- ATP + Glycerol → ADP + Glycerol 3-phosphate + H+ in the cytosol. Glycerol Kinase (EC 2.7.1.30), encoded by WP_000136788.1 or EC2866750_RS22440.
- Dodecanoyl-ACP (n-C12:0ACP) + Glycerol 3-phosphate → 1-acyl-sn-glycerol 3-phosphate(2-) + acyl carrier protein in the cytosol. glycerol-3-phosphate acyltransferase (C12:0) (EC 2.3.1.15), encoded by (EC2866750_RS23050 or WP_001481815.1) or (EC2866750_RS17680 and EC2866750_RS05665).
- 1-acyl-sn-glycerol 3-phosphate(2-) + Dodecanoyl-ACP (n-C12:0ACP) → acyl carrier protein + 1,2-didodecanoyl-sn-glycerol 3-phosphate in the cytosol. 1-tetradecanoyl-sn-glycerol 3-phosphate O-acyltransferase (n-C12:0) (EC 2.3.1.51), encoded by WP_001162829.1 or EC2866750_RS17475.
- CTP + H+ + 1,2-didodecanoyl-sn-glycerol 3-phosphate → CDP-1,2-didodecanoylglycerol + Diphosphate in the cytosol. CDP-diacylglycerol synthetase (n-C12:0) (EC 2.7.7.41), encoded by WP_000922446.1 or EC2866750_RS07375 or EC2866750_RS00865.
- CDP-1,2-didodecanoylglycerol + H2O → CMP + 2 H+ + 1,2-didodecanoyl-sn-glycerol 3-phosphate in the cytosol. CDP-Diacylglycerol pyrophostatase (n-C12:0) (EC 3.6.1.26), encoded by EC2866750_RS22400.
- CDP-1,2-didodecanoylglycerol + Glycerol 3-phosphate → CMP + H+ + Phosphatidylglycerophosphate (didodecanoyl, n-C12:0) in the cytosol. Phosphatidylglycerol synthase (n-C12:0) (EC 2.7.8.5), encoded by EC2866750_RS10330 or WP_001160187.1 or EC2866750_RS07370.
- H2O + Phosphatidylglycerophosphate (didodecanoyl, n-C12:0) → Phosphatidylglycerol (didodecanoyl, n-C12:0) + phosphate in the cytosol. phosphatidylglycerol phosphate phosphatase (n-C14:0) (EC 3.1.3.27), encoded by (EC2866750_RS02175 or WP_000154044.1) or (WP_001256538.1 or EC2866750_RS06820).
- CDP-1,2-didodecanoylglycerol + L-serine → CMP + H+ + phosphatidylserine (didodecanoyl, n-C12:0) in the cytosol. Phosphatidylserine syntase (n-C12:0) (EC 2.7.8.8), encoded by EC2866750_RS14480.
- H+ + phosphatidylserine (didodecanoyl, n-C12:0) → CO2 + phosphatidylethanolamine (didodecanoyl, n-C12:0) in the cytosol. Phosphatidylserine decarboxylase (n-C12:0) (EC 4.1.1.65), encoded by EC2866750_RS23790.
- 1-acyl-sn-glycerol 3-phosphate(2-) + H2O → laurate + Glycerol 3-phosphate + H+ in the cytosol. Lysophospholipase L1 (2-acylglycerophosphotidate, n-C12:0) (EC 3.1.1.5), encoded by WP_000487654.1 or EC2866750_RS21910.
- Glycerol 3-phosphate + Myristoyl-ACP (n-C14:0ACP) → 1-tetradecanoyl-sn-glycerol 3-phosphate + acyl carrier protein in the cytosol. glycerol-3-phosphate acyltransferase (C14:0) (EC 2.3.1.15), encoded by (EC2866750_RS23050 or WP_001481815.1) or (EC2866750_RS17680 and EC2866750_RS05665).
- 1-tetradecanoyl-sn-glycerol 3-phosphate + Myristoyl-ACP (n-C14:0ACP) → acyl carrier protein + 1,2-ditetradecanoyl-sn-glycerol 3-phosphate in the cytosol. 1-tetradecanoyl-sn-glycerol 3-phosphate O-acyltransferase (n-C14:0) (EC 2.3.1.51), encoded by WP_001162829.1 or EC2866750_RS17475.
- 1-tetradecanoyl-sn-glycerol 3-phosphate + H2O → Glycerol 3-phosphate + H+ + tetradecanoate (n-C14:0) in the cytosol. Lysophospholipase L1 (2-acylglycerophosphotidate, n-C14:0) (EC 3.1.1.5), encoded by WP_000487654.1 or EC2866750_RS21910.
- Glycerol 3-phosphate + cis-tetradec-7-enoyl-[acyl-carrier protein] (n-C14:1) → 1-tetradec-7-enoyl-sn-glycerol 3-phosphate + acyl carrier protein in the cytosol. glycerol-3-phosphate acyltransferase (C14:1) (EC 2.3.1.15), encoded by (EC2866750_RS23050 or WP_001481815.1) or (EC2866750_RS05665 and EC2866750_RS17680).
- 1-tetradec-7-enoyl-sn-glycerol 3-phosphate + cis-tetradec-7-enoyl-[acyl-carrier protein] (n-C14:1) → acyl carrier protein + 1,2-ditetradec-7-enoyl-sn-glycerol 3-phosphate in the cytosol. 1-tetradec-7-enoyl-sn-glycerol 3-phosphate O-acyltransferase (n-C14:1) (EC 2.3.1.51), encoded by EC2866750_RS17475 or WP_001162829.1.
- CTP + H+ + 1,2-ditetradec-7-enoyl-sn-glycerol 3-phosphate → CDP-1,2-ditetradec-7-enoylglycerol + Diphosphate in the cytosol. CDP-diacylglycerol synthetase (n-C14:1) (EC 2.7.7.41), encoded by EC2866750_RS00865 or EC2866750_RS07375 or WP_000922446.1.
- CDP-1,2-ditetradec-7-enoylglycerol + H2O → CMP + 2 H+ + 1,2-ditetradec-7-enoyl-sn-glycerol 3-phosphate in the cytosol. CDP-Diacylglycerol pyrophostatase (n-C14:1) (EC 3.6.1.26), encoded by EC2866750_RS22400.
- CDP-1,2-ditetradec-7-enoylglycerol + Glycerol 3-phosphate → CMP + H+ + Phosphatidylglycerophosphate (ditetradec-7-enoyl, n-C14:1) in the cytosol. Phosphatidylglycerol synthase (n-C14:1) (EC 2.7.8.5), encoded by WP_001160187.1 or EC2866750_RS07370 or EC2866750_RS10330.
- H2O + Phosphatidylglycerophosphate (ditetradec-7-enoyl, n-C14:1) → Phosphatidylglycerol (ditetradec-7-enoyl, n-C14:1) + phosphate in the cytosol. phosphatidylglycerol phosphate phosphatase (n-C14:1) (EC 3.1.3.27), encoded by (EC2866750_RS02175 or WP_000154044.1) or (WP_001256538.1 or EC2866750_RS06820).
- CDP-1,2-ditetradec-7-enoylglycerol + L-serine → CMP + H+ + phosphatidylserine (ditetradec-7-enoyl, n-C14:1) in the cytosol. Phosphatidylserine syntase (n-C14:1) (EC 2.7.8.8), encoded by EC2866750_RS14480.
- H+ + phosphatidylserine (ditetradec-7-enoyl, n-C14:1) → CO2 + phosphatidylethanolamine (ditetradec-7-enoyl, n-C14:1) in the cytosol. Phosphatidylserine decarboxylase (n-C14:1) (EC 4.1.1.65), encoded by EC2866750_RS23790.
- 1-tetradec-7-enoyl-sn-glycerol 3-phosphate + H2O → Glycerol 3-phosphate + H+ + tetradecenoate (n-C14:1) in the cytosol. Lysophospholipase L1 (2-acylglycerophosphotidate, n-C14:1) (EC 3.1.1.5), encoded by EC2866750_RS21910 or WP_000487654.1.
- Glycerol 3-phosphate + Palmitoyl-ACP (n-C16:0ACP) → 1-hexadecanoyl-sn-glycerol 3-phosphate + acyl carrier protein in the cytosol. glycerol-3-phosphate acyltransferase (C16:0) (EC 2.3.1.15), encoded by (WP_001481815.1 or EC2866750_RS23050) or (EC2866750_RS05665 and EC2866750_RS17680).
- 1-hexadecanoyl-sn-glycerol 3-phosphate + Palmitoyl-CoA (n-C16:0CoA) → CoA + 1,2-dihexadecanoyl-sn-glycerol 3-phosphate in the cytosol. palmitoyl-1-acylglycerol-3-phosphate O-acyltransferase (EC 2.3.1.51), encoded by EC2866750_RS17475 or WP_001162829.1.
- CTP + H+ + 1,2-dihexadecanoyl-sn-glycerol 3-phosphate → CDP-1,2-dihexadecanoylglycerol + Diphosphate in the cytosol. CDP-diacylglycerol synthetase (n-C16:0) (EC 2.7.7.41), encoded by EC2866750_RS07375 or WP_000922446.1 or EC2866750_RS00865.
- CDP-1,2-dihexadecanoylglycerol + H2O → CMP + 2 H+ + 1,2-dihexadecanoyl-sn-glycerol 3-phosphate in the cytosol. CDP-Diacylglycerol pyrophostatase (n-C16:0) (EC 3.6.1.26), encoded by EC2866750_RS22400.
- CDP-1,2-dihexadecanoylglycerol + Glycerol 3-phosphate → CMP + H+ + Phosphatidylglycerophosphate (dihexadecanoyl, n-C16:0) in the cytosol. Phosphatidylglycerol synthase (n-C16:0) (EC 2.7.8.5), encoded by EC2866750_RS07370 or WP_001160187.1 or EC2866750_RS10330.
- H2O + Phosphatidylglycerophosphate (dihexadecanoyl, n-C16:0) → Phosphatidylglycerol (dihexadecanoyl, n-C16:0) + phosphate in the cytosol. phosphatidylglycerol phosphate phosphatase (n-C16:0) (EC 3.1.3.27), encoded by (WP_000154044.1 or EC2866750_RS02175) or (WP_001256538.1 or EC2866750_RS06820).
- CDP-1,2-dihexadecanoylglycerol + L-serine → CMP + H+ + phosphatidylserine (dihexadecanoyl, n-C16:0) in the cytosol. Phosphatidylserine syntase (n-C16:0) (EC 2.7.8.8), encoded by EC2866750_RS14480.
- H+ + phosphatidylserine (dihexadecanoyl, n-C16:0) → CO2 + phosphatidylethanolamine (dihexadecanoyl, n-C16:0) in the cytosol. Phosphatidylserine decarboxylase (n-C16:0) (EC 4.1.1.65), encoded by EC2866750_RS23790.
- 1-hexadecanoyl-sn-glycerol 3-phosphate + Palmitoyl-ACP (n-C16:0ACP) → acyl carrier protein + 1,2-dihexadecanoyl-sn-glycerol 3-phosphate in the cytosol. 1-hexadecanoyl-sn-glycerol 3-phosphate O-acyltransferase (n-C16:0) (EC 2.3.1.51), encoded by EC2866750_RS17475 or WP_001162829.1.
- 1-hexadecanoyl-sn-glycerol 3-phosphate + H2O → Glycerol 3-phosphate + H+ + Hexadecanoate (n-C16:0) in the cytosol. Lysophospholipase L1 (2-acylglycerophosphotidate, n-C16:0) (EC 3.1.1.5), encoded by WP_000487654.1 or EC2866750_RS21910.
- Glycerol 3-phosphate + cis-hexadec-9-enoyl-[acyl-carrier protein] (n-C16:1) → 1-hexadec-9-enoyl-sn-glycerol 3-phosphate + acyl carrier protein in the cytosol. glycerol-3-phosphate acyltransferase (C16:1) (EC 2.3.1.15), encoded by (EC2866750_RS23050 or WP_001481815.1) or (EC2866750_RS05665 and EC2866750_RS17680).
- 1-hexadec-9-enoyl-sn-glycerol 3-phosphate + cis-hexadec-9-enoyl-[acyl-carrier protein] (n-C16:1) → acyl carrier protein + 1,2-dihexadec-9-enoyl-sn-glycerol 3-phosphate in the cytosol. 1-hexadec-7-enoyl-sn-glycerol 3-phosphate O-acyltransferase (n-C16:1) (EC 2.3.1.51), encoded by EC2866750_RS17475 or WP_001162829.1.
- CTP + H+ + 1,2-dihexadec-9-enoyl-sn-glycerol 3-phosphate → CDP-1,2-dihexadec-9-enoylglycerol + Diphosphate in the cytosol. CDP-diacylglycerol synthetase (n-C16:1) (EC 2.7.7.41), encoded by EC2866750_RS00865 or WP_000922446.1 or EC2866750_RS07375.
- CDP-1,2-dihexadec-9-enoylglycerol + H2O → CMP + 2 H+ + 1,2-dihexadec-9-enoyl-sn-glycerol 3-phosphate in the cytosol. CDP-Diacylglycerol pyrophostatase (n-C16:1) (EC 3.6.1.26), encoded by EC2866750_RS22400.
- CDP-1,2-dihexadec-9-enoylglycerol + Glycerol 3-phosphate → CMP + H+ + Phosphatidylglycerophosphate (dihexadec-9-enoyl, n-C16:1) in the cytosol. Phosphatidylglycerol synthase (n-C16:1) (EC 2.7.8.5), encoded by WP_001160187.1 or EC2866750_RS07370 or EC2866750_RS10330.
- H2O + Phosphatidylglycerophosphate (dihexadec-9-enoyl, n-C16:1) → Phosphatidylglycerol (dihexadec-9-enoyl, n-C16:1) + phosphate in the cytosol. phosphatidylglycerol phosphate phosphatase (n-C16:1) (EC 3.1.3.27), encoded by (EC2866750_RS02175 or WP_000154044.1) or (WP_001256538.1 or EC2866750_RS06820).
- CDP-1,2-dihexadec-9-enoylglycerol + L-serine → CMP + H+ + phosphatidylserine (dihexadec-9-enoyl, n-C16:1) in the cytosol. Phosphatidylserine syntase (n-C16:1) (EC 2.7.8.8), encoded by EC2866750_RS14480.
- H+ + phosphatidylserine (dihexadec-9-enoyl, n-C16:1) → CO2 + phosphatidylethanolamine (dihexadec-9enoyl, n-C16:1) in the cytosol. Phosphatidylserine decarboxylase (n-C16:1) (EC 4.1.1.65), encoded by EC2866750_RS23790.
- 1-hexadec-9-enoyl-sn-glycerol 3-phosphate + H2O → Glycerol 3-phosphate + H+ + Hexadecenoate (n-C16:1) in the cytosol. Lysophospholipase L1 (2-acylglycerophosphotidate, n-C16:1) (EC 3.1.1.5), encoded by WP_000487654.1 or EC2866750_RS21910.
- Glycerol 3-phosphate + Octadecanoyl-ACP (n-C18:0ACP) → 1-octadecanoyl-sn-glycerol 3-phosphate + acyl carrier protein in the cytosol. glycerol-3-phosphate acyltransferase (C18:0) (EC 2.3.1.15), encoded by (EC2866750_RS23050 or WP_001481815.1) or (EC2866750_RS17680 and EC2866750_RS05665).
- 1-octadecanoyl-sn-glycerol 3-phosphate + Stearoyl-CoA (n-C18:0CoA) → CoA + 1,2-dioctadecanoyl-sn-glycerol 3-phosphate in the cytosol. stearoyl-1-acylglycerol-3-phosphate O-acyltransferase (EC 2.3.1.51), encoded by WP_001162829.1 or EC2866750_RS17475.
- CTP + H+ + 1,2-dioctadecanoyl-sn-glycerol 3-phosphate → CDP-1,2-dioctadecanoylglycerol + Diphosphate in the cytosol. CDP-diacylglycerol synthetase (n-C18:0) (EC 2.7.7.41), encoded by WP_000922446.1 or EC2866750_RS07375 or EC2866750_RS00865.
- CDP-1,2-dioctadecanoylglycerol + H2O → CMP + 2 H+ + 1,2-dioctadecanoyl-sn-glycerol 3-phosphate in the cytosol. CDP-Diacylglycerol pyrophostatase (n-C18:0) (EC 3.6.1.26), encoded by EC2866750_RS22400.
- CDP-1,2-dioctadecanoylglycerol + Glycerol 3-phosphate → CMP + H+ + Phosphatidylglycerophosphate (dioctadecanoyl, n-C18:0) in the cytosol. Phosphatidylglycerol synthase (n-C18:0) (EC 2.7.8.5), encoded by EC2866750_RS10330 or WP_001160187.1 or EC2866750_RS07370.
- H2O + Phosphatidylglycerophosphate (dioctadecanoyl, n-C18:0) → Phosphatidylglycerol (dioctadecanoyl, n-C18:0) + phosphate in the cytosol. phosphatidylglycerol phosphate phosphatase (n-C18:0) (EC 3.1.3.27), encoded by (WP_000154044.1 or EC2866750_RS02175) or (EC2866750_RS06820 or WP_001256538.1).
- CDP-1,2-dioctadecanoylglycerol + L-serine → CMP + H+ + phosphatidylserine (dioctadecanoyl, n-C18:0) in the cytosol. Phosphatidylserine syntase (n-C18:0) (EC 2.7.8.8), encoded by EC2866750_RS14480.
- H+ + phosphatidylserine (dioctadecanoyl, n-C18:0) → CO2 + phosphatidylethanolamine (dioctadecanoyl, n-C18:0) in the cytosol. Phosphatidylserine decarboxylase (n-C18:0) (EC 4.1.1.65), encoded by EC2866750_RS23790.
- 1-octadecanoyl-sn-glycerol 3-phosphate + Octadecanoyl-ACP (n-C18:0ACP) → acyl carrier protein + 1,2-dioctadecanoyl-sn-glycerol 3-phosphate in the cytosol. 1-octadecanoyl-sn-glycerol 3-phosphate O-acyltransferase (n-C18:0) (EC 2.3.1.51), encoded by WP_001162829.1 or EC2866750_RS17475.
- 1-octadecanoyl-sn-glycerol 3-phosphate + H2O → Glycerol 3-phosphate + H+ + octadecanoate (n-C18:0) in the cytosol. Lysophospholipase L1 (2-acylglycerophosphotidate, n-C18:0) (EC 3.1.1.5), encoded by WP_000487654.1 or EC2866750_RS21910.
- Glycerol 3-phosphate + cis-octadec-11-enoyl-[acyl-carrier protein] (n-C18:1) → 1-octadec-11-enoyl-sn-glycerol 3-phosphate + acyl carrier protein in the cytosol. glycerol-3-phosphate acyltransferase (C18:1) (EC 2.3.1.15), encoded by (EC2866750_RS23050 or WP_001481815.1) or (EC2866750_RS17680 and EC2866750_RS05665).
- 1-octadec-11-enoyl-sn-glycerol 3-phosphate + cis-octadec-11-enoyl-[acyl-carrier protein] (n-C18:1) → acyl carrier protein + 1,2-dioctadec-11-enoyl-sn-glycerol 3-phosphate in the cytosol. 1-octadec-7-enoyl-sn-glycerol 3-phosphate O-acyltransferase (n-C18:1) (EC 2.3.1.51), encoded by EC2866750_RS17475 or WP_001162829.1.
- CTP + H+ + 1,2-dioctadec-11-enoyl-sn-glycerol 3-phosphate → CDP-1,2-dioctadec-11-enoylglycerol + Diphosphate in the cytosol. CDP-diacylglycerol synthetase (n-C18:1) (EC 2.7.7.41), encoded by EC2866750_RS00865 or EC2866750_RS07375 or WP_000922446.1.
- CDP-1,2-dioctadec-11-enoylglycerol + H2O → CMP + 2 H+ + 1,2-dioctadec-11-enoyl-sn-glycerol 3-phosphate in the cytosol. CDP-Diacylglycerol pyrophostatase (n-C18:1) (EC 3.6.1.26), encoded by EC2866750_RS22400.
- CDP-1,2-dioctadec-11-enoylglycerol + Glycerol 3-phosphate → CMP + H+ + Phosphatidylglycerophosphate (dioctadec-11-enoyl, n-C18:1) in the cytosol. Phosphatidylglycerol synthase (n-C18:1) (EC 2.7.8.5), encoded by EC2866750_RS10330 or WP_001160187.1 or EC2866750_RS07370.
- H2O + Phosphatidylglycerophosphate (dioctadec-11-enoyl, n-C18:1) → Phosphatidylglycerol (dioctadec-11-enoyl, n-C18:1) + phosphate in the cytosol. phosphatidylglycerol phosphate phosphatase (n-C18:1) (EC 3.1.3.27), encoded by (EC2866750_RS02175 or WP_000154044.1) or (WP_001256538.1 or EC2866750_RS06820).
- CDP-1,2-dioctadec-11-enoylglycerol + L-serine → CMP + H+ + phosphatidylserine (dioctadec-11-enoyl, n-C18:1) in the cytosol. Phosphatidylserine syntase (n-C18:1) (EC 2.7.8.8), encoded by EC2866750_RS14480.
- H+ + phosphatidylserine (dioctadec-11-enoyl, n-C18:1) → CO2 + phosphatidylethanolamine (dioctadec-11-enoyl, n-C18:1) in the cytosol. Phosphatidylserine decarboxylase (n-C18:1) (EC 4.1.1.65), encoded by EC2866750_RS23790.
- 1-octadec-11-enoyl-sn-glycerol 3-phosphate + H2O → Glycerol 3-phosphate + H+ + octadecenoate (n-C18:1) in the cytosol. Lysophospholipase L1 (2-acylglycerophosphotidate, n-C18:1) (EC 3.1.1.5), encoded by EC2866750_RS21910 or WP_000487654.1.
- fa4coa,Anteiso-C15:0 CoA Anteisopentadecanoyl-CoA + Glycerol 3-phosphate + H+ → 1-anteisopentadecanoyl-sn-glycerol 3-phosphate (12-methyl-tetradecanoyl, anteiso-C15) + CoA in the cytosol. anteisopentadecanoyl-glycerol-3-phosphate O-acyltransferase (EC 2.3.1.15), encoded by (WP_001481815.1 or EC2866750_RS23050) or (EC2866750_RS17680 and EC2866750_RS05665).
- 1-anteisopentadecanoyl-sn-glycerol 3-phosphate (12-methyl-tetradecanoyl, anteiso-C15) + fa4coa,Anteiso-C15:0 CoA Anteisopentadecanoyl-CoA → CoA + H+ + 1,2-dianteisopentadecanoyl-sn-glycerol 3-phosphate (12-methyl-tetradecanoyl, anteiso-C15) in the cytosol. anteisopentadecanoyl-1-acylglycerol-3-phosphate O-acyltransferase (EC 2.3.1.51), encoded by EC2866750_RS17475 or WP_001162829.1.
- CTP + H+ + 1,2-dianteisopentadecanoyl-sn-glycerol 3-phosphate (12-methyl-tetradecanoyl, anteiso-C15) → CDP-1,2-dianteisopentadecanoylglycerol (12-methyl-tetradecanoyl, anteiso-C15) + Diphosphate in the cytosol. anteisopentadecanoyl-phosphatidate cytidylyltransferase (EC 2.7.7.41), encoded by EC2866750_RS00865 or WP_000922446.1 or EC2866750_RS07375.
- CDP-1,2-dianteisopentadecanoylglycerol (12-methyl-tetradecanoyl, anteiso-C15) + Glycerol 3-phosphate → CMP + H+ + Phosphatidylglycerophosphate (12-methyl-tetradecanoyl, anteiso-C15) in the cytosol. anteisopentadecanoyl-CDPdiacylglycerolsn-glycerol-3-phosphate 3-phosphatidyltransferase (EC 2.7.8.5), encoded by EC2866750_RS07370 or WP_001160187.1 or EC2866750_RS10330.
- H2O + Phosphatidylglycerophosphate (12-methyl-tetradecanoyl, anteiso-C15) → Phosphatidylglycerol (12-methyl-tetradecanoyl, anteiso-C15) + phosphate in the cytosol. anteisopentadecanoyl-Phosphatidylglycerophosphate phosphohydrolase (EC 3.1.3.27), encoded by (EC2866750_RS02175 or WP_000154044.1) or (WP_001256538.1 or EC2866750_RS06820).
- CDP-1,2-dianteisopentadecanoylglycerol (12-methyl-tetradecanoyl, anteiso-C15) + L-serine → CMP + H+ + Phosphatidylserine (12-methyl-tetradecanoyl, anteiso-C15) in the cytosol. anteisopentadecanoyl-CDPdiacylglycerol-serine O-phosphatidyltransferase (EC 2.7.8.8), encoded by EC2866750_RS14480.
- H+ + Phosphatidylserine (12-methyl-tetradecanoyl, anteiso-C15) → CO2 + Phosphatidylethanolamine (12-methyl-tetradecanoyl, anteiso-C15) in the cytosol. anteisopentadecanoyl-phosphatidylserine decarboxylase (EC 4.1.1.65), encoded by EC2866750_RS23790.
- fa12coa,Anteiso-C17:0 CoA Anteisoheptadecanoyl-CoA + Glycerol 3-phosphate → 1-anteisoheptadecanoyl-sn-glycerol 3-phosphate (14-methyl-hexadecanoyl, anteiso-C17) + CoA in the cytosol. anteisoheptadecanoyl-glycerol-3-phosphate O-acyltransferase (EC 2.3.1.15), encoded by (EC2866750_RS23050 or WP_001481815.1) or (EC2866750_RS17680 and EC2866750_RS05665).
- 1-anteisoheptadecanoyl-sn-glycerol 3-phosphate (14-methyl-hexadecanoyl, anteiso-C17) + fa12coa,Anteiso-C17:0 CoA Anteisoheptadecanoyl-CoA → CoA + 1,2-dianteisoheptadecanoyl-sn-glycerol 3-phosphate (14-methyl-hexadecanoyl, anteiso-C17) in the cytosol. anteisoheptadecanoyl-1-acylglycerol-3-phosphate O-acyltransferase (EC 2.3.1.51), encoded by WP_001162829.1 or EC2866750_RS17475.
- CTP + H+ + 1,2-dianteisoheptadecanoyl-sn-glycerol 3-phosphate (14-methyl-hexadecanoyl, anteiso-C17) → CDP-1,2-dianteisoheptadecanoylglycerol (14-methyl-hexadecanoyl, anteiso-C17) + Diphosphate in the cytosol. anteisoheptadecanoyl-phosphatidate cytidylyltransferase (EC 2.7.7.41), encoded by EC2866750_RS00865 or EC2866750_RS07375 or WP_000922446.1.
- CDP-1,2-dianteisoheptadecanoylglycerol (14-methyl-hexadecanoyl, anteiso-C17) + Glycerol 3-phosphate → CMP + H+ + Phosphatidylglycerophosphate (14-methyl-hexadecanoyl, anteiso-C17) in the cytosol. anteisoheptadecanoyl-CDPdiacylglycerolsn-glycerol-3-phosphate 3-phosphatidyltransferase (EC 2.7.8.5), encoded by EC2866750_RS10330 or WP_001160187.1 or EC2866750_RS07370.
- H2O + Phosphatidylglycerophosphate (14-methyl-hexadecanoyl, anteiso-C17) → Phosphatidylglycerol (14-methyl-hexadecanoyl, anteiso-C17) + phosphate in the cytosol. anteisoheptadecanoyl-Phosphatidylglycerophosphate phosphohydrolase (EC 3.1.3.27), encoded by (EC2866750_RS02175 or WP_000154044.1) or (WP_001256538.1 or EC2866750_RS06820).
- CDP-1,2-dianteisoheptadecanoylglycerol (14-methyl-hexadecanoyl, anteiso-C17) + L-serine → CMP + H+ + Phosphatidylserine (14-methyl-hexadecanoyl, anteiso-C17) in the cytosol. anteisoheptadecanoyl-CDPdiacylglycerol-serine O-phosphatidyltransferase (EC 2.7.8.8), encoded by EC2866750_RS14480.

Subsystem: Glycerophospholipid metabolism